One subsystem of AGORA 1.03 Oxalobacter formigenes HOxBLS, a genome-scale metabolic model of Oxalobacter formigenes HOxBLS: 8 reactions and 8 genes.

1. 4-amino-5-hydroxymethyl-2-methylpyrimidine synthetase
   5-amino-1-(5-phospho-D-ribosyl)imidazole + H2O => 4-Amino-5-hydroxymethyl-2-methylpyrimidine + glycolaldehyde + 0.5 O2 + phosphate  (cytosol)
   Genes: 556268.6.peg.2020

2. hydroxymethylpyrimidine kinase (ATP), EC 2.7.1.49
   4-Amino-5-hydroxymethyl-2-methylpyrimidine + ATP => 4-Amino-2-methyl-5-phosphomethylpyrimidine + ADP + H+  (cytosol)
   Genes: 556268.6.peg.2017 or 556268.6.peg.222

3. phosphomethylpyrimidine kinase, EC 2.7.4.7
   4-Amino-2-methyl-5-phosphomethylpyrimidine + ATP => 2-Methyl-4-amino-5-hydroxymethylpyrimidine diphosphate + ADP  (cytosol)
   Genes: 556268.6.peg.2017 or 556268.6.peg.222

4. thiamine-phosphate diphosphorylase, EC 2.5.1.3
   2-Methyl-4-amino-5-hydroxymethylpyrimidine diphosphate + 4-Methyl-5-(2-phosphoethyl)-thiazole + H+ => Diphosphate + Thiamin monophosphate  (cytosol)
   Genes: 556268.6.peg.2016

5. thiamine-phosphate kinase, EC 2.7.4.16
   ATP + Thiamin monophosphate => ADP + Thiamine diphosphate  (cytosol)
   Genes: 556268.6.peg.1936

6. 4-amino-2-methyl-5-phosphomethylpyrimidine synthetase
   5-amino-1-(5-phospho-D-ribosyl)imidazole + H2O + NAD+ => 4-Amino-2-methyl-5-phosphomethylpyrimidine + 2 Formate + 3 H+ + NADH  (cytosol)
   Genes: 556268.6.peg.2020

7. hydroxyethylthiazole kinase, EC 2.7.1.50
   4-Methyl-5-(2-hydroxyethyl)-thiazole + ATP => 4-Methyl-5-(2-phosphoethyl)-thiazole + ADP + H+  (cytosol)
   Genes: 556268.6.peg.2635

8. thiazole phosphate synthesis
   ATP + L-cysteine + 1-deoxy-D-xylulose 5-phosphate + L-tyrosine => 4-Hydroxy-benzyl alcohol + 4-Methyl-5-(2-phosphoethyl)-thiazole + L-alanine + AMP + CO2 + H2O + H+ + Diphosphate  (cytosol)
   Genes: 556268.6.peg.2018 and 556268.6.peg.2071

Genes: 556268.6.peg.2020, 556268.6.peg.2635, 556268.6.peg.2017, 556268.6.peg.222, 556268.6.peg.2018, 556268.6.peg.2071, 556268.6.peg.1936, 556268.6.peg.2016

Subsystem: Thiamine metabolism